AGORA 1.03 Silanimonas lenta DSM 16282: beta-Alanine metabolism
Organism: Silanimonas lenta DSM 16282
4 reactions and 4 genes.

- 4-Aminobutanal + Water + Nicotinamide adenine dinucleotide => 4-Aminobutanoate + 2 proton + Nicotinamide adenine dinucleotide - reduced in the cytosol. Aminobutyraldehyde Dehydrogenase (EC 1.2.1.-, 1.2.1.19, 1.2.1.3), encoded by (g.207277.CDS.73 or g.207277.CDS.777) or g.207277.CDS.1090.
- 4-Aminobutanal + Water + Nicotinamide adenine dinucleotide phosphate <=> 4-Aminobutanoate + 2 proton + Nicotinamide adenine dinucleotide phosphate - reduced in the cytosol. 4-Aminobutyraldehyde:nad[c]+ oxidoreductase, encoded by g.207277.CDS.777 or g.207277.CDS.73.
- L-aspartate(1-) + proton => beta-alanine + carbon dioxide in the cytosol. Aspartate 1-Decarboxylase (EC 4.1.1.11, 4.1.1.15), encoded by g.207277.CDS.1048.
- beta-Aminopropion aldehyde + Water + Nicotinamide adenine dinucleotide => beta-alanine + 2 proton + Nicotinamide adenine dinucleotide - reduced in the cytosol. Beta-Aminopropion Aldehyde:NAD+ Oxidoreductase, encoded by g.207277.CDS.777 or g.207277.CDS.73.

Genes: g.207277.CDS.73, g.207277.CDS.777, g.207277.CDS.1090, g.207277.CDS.1048